Unassigned in Paenibacillus lactis 154
Subsystem of AGORA 1.03 Paenibacillus lactis 154, a genome-scale metabolic model of Paenibacillus lactis 154. It holds 6 reactions and 5 genes.

- ATP + H+ + propionate => Propinol adenylate + Diphosphate in the cytosol. Propanoate:CoA ligase (AMP-forming) irreversible, encoded by g.27495.CDS.1976.
- Propinol adenylate + CoA <=> AMP + H+ + Propanoyl-CoA in the cytosol. Propinol Adenylate:Coa Ligase (AMP-Forming) Ec:6.2.1.17 Ec:6.2.1.1, encoded by g.27495.CDS.1976.
- D-Glyceraldehyde + H2O + NAD+ <=> D-glycerate + 2 H+ + NADH in the cytosol. D-Glyceraldehyde:NAD+ Oxidoreductase Ec:1.2.1.3, encoded by g.27495.CDS.5085 or g.27495.CDS.15.
- ATP + D-glycerate => 3-Phospho-D-glycerate + ADP + H+ in the cytosol. ATP:(R)-Glycerate 3-Phosphotransferase Ec:2.7.1.31, encoded by g.27495.CDS.1393.
- Isocitrate + NADP+ <=> oxalatosuccinate(3-) + H+ + NADPH in the cytosol. Isocitrate:NADP+ Oxidoreductase (Decarboxylating) Ec:1.1.1.42, encoded by g.27495.CDS.669.
- oxalatosuccinate(3-) + H+ => 2-Oxoglutarate + CO2 in the cytosol. Oxalosuccinate:NADP+ Oxidoreductase (Decarboxylating) Ec:1.1.1.42, encoded by g.27495.CDS.669.